Lipopolysaccharide biosynthesis in Capnocytophaga ochracea DSM 7271
Subsystem of AGORA2 Capnocytophaga ochracea DSM 7271, a genome-scale metabolic model of Capnocytophaga ochracea DSM 7271, version 2.01. It holds 30 reactions and 13 genes.

1. 3-deoxy-D-manno-octulosonic-acid 8-phosphate synthease, reversible (KDOPSr), EC 2.5.1.55
   D-Arabinose 5-phosphate + Water + Phosphoenolpyruvate <=> 3-Deoxy-D-manno-octulosonate 8-phosphate + hydrogenphosphate  (cytosol)
   Genes: g.1959.peg.1329
   MetaNetX MNXR3176

2. 3-deoxy-manno-octulosonate-8-phosphatase (KDOPP), EC 3.1.3.45
   Water + 3-Deoxy-D-manno-octulosonate 8-phosphate => 3-Deoxy-D-manno-2-octulosonate + hydrogenphosphate  (cytosol)
   Genes: g.1959.peg.556
   MetaNetX MNXR3175

3. 3-deoxy-manno-octulosonate cytidylyltransferase (KDOCT2), EC 2.7.7.38
   CTP + 3-Deoxy-D-manno-2-octulosonate => CMP-3-deoxy-D-manno-octulosonate + Diphosphate  (cytosol)
   Genes: g.1959.peg.1560 or (g.1959.peg.23 or g.1959.peg.18)
   MetaNetX MNXR69298

4. 3-deoxy-D-manno-octulosonic acid transferase (CDOSKT), EC 2.4.99.13
   CMP-3-deoxy-D-manno-octulosonate + KDO-lipid IV(A) <=> CMP + proton + KDO(2)-lipid IV(A)  (cytosol)
   Genes: g.1959.peg.1147
   MetaNetX MNXR3620

5. Endotoxin Synthesis (lauroyl transferase) (EDTXS1), EC 2.3.1.-
   Dodecanoyl-ACP (n-C12:0ACP) + KDO(2)-lipid IV(A) => acyl carrier protein + KDO(2)-lipid IV(A) with laurate  (cytosol)
   Genes: g.1959.peg.1842
   MetaNetX MNXR37169

6. Endotoxin Synthesis (myristoyl transferase) (EDTXS2), EC 2.3.1.-
   KDO(2)-lipid IV(A) with laurate + Myristoyl-ACP (n-C14:0ACP) => acyl carrier protein + KDO(2)-lipid (A)  (cytosol)
   MetaNetX MNXR26675

7. heptosyltransferase I (LPS core synthesis) (HEPT1), EC 2.4.1.-
   ADP-L-glycero-D-manno-heptose + KDO(2)-lipid (A) => ADP + proton + heptosyl-kdo2-lipidA  (cytosol)
   MetaNetX MNXR2941

8. heptosyltransferase II (LPS core synthesis) (HEPT2), EC 2.4.1.-
   ADP-L-glycero-D-manno-heptose + heptosyl-kdo2-lipidA => ADP + proton + heptosyl-heptosyl-kdo2-lipidA  (cytosol)
   MetaNetX MNXR2942

9. LPS heptose kinase I (LPS core synthesis) (HEPK1), EC 2.7.1.166
   ATP + heptosyl-heptosyl-kdo2-lipidA => ADP + proton + phospho-heptosyl-heptosyl-kdo2-lipidA  (cytosol)
   MetaNetX MNXR69227

10. heptosyltransferase III (LPS core synthesis) (HEPT3), EC 2.4.1.-
   ADP-L-glycero-D-manno-heptose + phospho-heptosyl-heptosyl-kdo2-lipidA => ADP + proton + heptosyl-phospho-heptosyl-heptosyl-kdo2-lipidA  (cytosol)
   MetaNetX MNXR83108

11. LPS heptose kinase II (LPS core synthesis) (HEPK2), EC 2.7.1.167
   ATP + heptosyl-phospho-heptosyl-heptosyl-kdo2-lipidA => ADP + proton + phospho-heptosyl-phospho-heptosyl-heptosyl-kdo2-lipidA  (cytosol)
   MetaNetX MNXR69228

12. 3-deoxy-D-manno-octulosonic acid transferase III (LPS core biosynthesis) (MOAT3C), EC 2.4.99.12
   CMP-3-deoxy-D-manno-octulosonate + phospho-heptosyl-phospho-heptosyl-heptosyl-kdo2-lipidA => CMP + proton + kdo-phospho-heptosyl-phospho-heptosyl-heptosyl-kdo2-lipidA  (cytosol)
   MetaNetX MNXR69478

13. rhamnosyltransferase I (LPS core biosynthesis) (RHAT1), EC 2.4.1.-
   dTDP-L-rhamnose + kdo-phospho-heptosyl-phospho-heptosyl-heptosyl-kdo2-lipidA => dTDP + proton + inner core oligosaccharide lipid A (E coli)  (cytosol)
   MetaNetX MNXR94267

14. glucosyltransferase I (LPS core synthesis) (GLCTR1), EC 2.4.1.-
   inner core oligosaccharide lipid A (E coli) + UDPglucose => glucosyl-inner core oligosaccharide lipid A + proton + UDP  (cytosol)
   MetaNetX MNXR94192

15. galactosyltransferase I (LPS core synthesis) (GALT1), EC 2.4.1.-
   glucosyl-inner core oligosaccharide lipid A + UDPglucose => galactosyl-glucosyl-inner core oligosaccharide lipid A + proton + UDP  (cytosol)
   MetaNetX MNXR69104

16. glucosyltransferase II (LPS core synthesis) (GLCTR2), EC 2.4.1.-
   galactosyl-glucosyl-inner core oligosaccharide lipid A + UDPglucose => glucosyl-galactosyl-glucosyl-inner core oligosaccharide lipid A + proton + UDP  (cytosol)
   MetaNetX MNXR69158

17. glucosyltransferase III (LPS core synthesis) (GLCTR3), EC 2.4.1.-
   glucosyl-galactosyl-glucosyl-inner core oligosaccharide lipid A + UDPglucose => glucosyl-glucosyl-galactosyl-glucosyl-inner core oligosaccharide lipid A + proton + UDP  (cytosol)
   MetaNetX MNXR69159

18. heptosyltransferase IV (LPS core synthesis) (HEPT4), EC 2.4.1.56
   ADP-L-glycero-D-manno-heptose + glucosyl-glucosyl-galactosyl-glucosyl-inner core oligosaccharide lipid A => ADP + core oligosaccharide lipid A + proton  (cytosol)
   MetaNetX MNXR83109

19. 3-deoxy-D-manno-octulosonic acid transferase (MOAT), EC 2.4.99.12
   CMP-3-deoxy-D-manno-octulosonate + 2,3,23-Tetrakis(beta-hydroxymyristoyl)-D-glucosaminyl-1,6-beta-D-glucosamine 1,4-bisphosphate => CMP + proton + KDO-lipid IV(A)  (cytosol)
   Genes: g.1959.peg.1147
   MetaNetX MNXR3619

20. sedoheptulose 7-phosphate isomerase (reversible) (S7PIr), EC 5.3.1.-
   Sedoheptulose 7-phosphate <=> D-Glycero-D-manno-heptose 7-phosphate  (cytosol)
   MetaNetX MNXR19002

21. D-glycero-D-manno-heptose 7-phosphate kinase (GMHEPK), EC 2.7.1.167, 2.7.7.70
   ATP + D-Glycero-D-manno-heptose 7-phosphate => ADP + D-Glycero-D-manno-heptose 1,7-bisphosphate + proton  (cytosol)
   MetaNetX MNXR58824

22. D-glycero-D-manno-heptose 1,7-bisphosphate phosphatase (GMHEPPA), EC 3.1.3.82, 3.1.3.83
   D-Glycero-D-manno-heptose 1,7-bisphosphate + Water => D-Glycero-D-manno-heptose 1-phosphate + hydrogenphosphate  (cytosol)
   MetaNetX MNXR2786

23. D-glycero-D-manno-hepose 1-phosphate adenyltransferase (GMHEPAT), EC 2.7.1.167, 2.7.7.70
   ATP + D-Glycero-D-manno-heptose 1-phosphate + proton => ADP-D-glycero-D-manno-heptose + Diphosphate  (cytosol)
   MetaNetX MNXR74523

24. ADP-D-glycero-D-manno-heptose epimerase (AGMHE), EC 5.1.3.20
   ADP-D-glycero-D-manno-heptose => ADP-L-glycero-D-manno-heptose  (cytosol)
   MetaNetX MNXR74422

25. dTDP-4-dehydrorhamnose reductase, reversible (TDPDRRr), EC 1.1.1.133
   dTDP-4-dehydro-6-deoxy-L-mannose(2-) + proton + Nicotinamide adenine dinucleotide phosphate - reduced <=> dTDP-L-rhamnose + Nicotinamide adenine dinucleotide phosphate  (cytosol)
   Genes: g.1959.peg.849 or g.1959.peg.849
   MetaNetX MNXR69950

26. UDP-3-O-acetylglucosamine deacetylase (UHGADA), EC 3.5.1.108
   Water + UDP-3-O-(3-hydroxytetradecanoyl)-N-acetylglucosamine => Acetate + UDP-3-O-(3-hydroxytetradecanoyl)-D-glucosamine  (cytosol)
   MetaNetX MNXR56025

27. UDP-3-O-(3-hydroxymyristoyl)glucosamine acyltransferase (U23GAAT), EC 2.3.1.191
   (R)-3-Hydroxytetradecanoyl-[acyl-carrier protein] + UDP-3-O-(3-hydroxytetradecanoyl)-D-glucosamine => acyl carrier protein + proton + UDP-2,3-bis(3-hydroxytetradecanoyl)glucosamine  (cytosol)
   Genes: g.1959.peg.792 or g.1959.peg.979
   MetaNetX MNXR38093

28. Lipid A disaccaride synthase (LPADSS), EC 2.4.1.182
   2,3-Bis(3-hydroxytetradecanoyl)-beta-D-glucosaminyl 1-phosphate + UDP-2,3-bis(3-hydroxytetradecanoyl)glucosamine => proton + Lipid A Disaccharide + UDP  (cytosol)
   Genes: g.1959.peg.1516
   MetaNetX MNXR55674

29. Tetraacyldisaccharide 4kinase (TDSK), EC 2.7.1.130
   ATP + Lipid A Disaccharide => ADP + proton + 2,3,23-Tetrakis(beta-hydroxymyristoyl)-D-glucosaminyl-1,6-beta-D-glucosamine 1,4-bisphosphate  (cytosol)
   Genes: g.1959.peg.789
   MetaNetX MNXR5010

30. UDP-sugar hydrolase (USHD), EC 3.6.1.45
   Water + UDP-2,3-bis(3-hydroxytetradecanoyl)glucosamine => 2 proton + 2,3-Bis(3-hydroxytetradecanoyl)-beta-D-glucosaminyl 1-phosphate + UMP  (cytosol)
   Genes: g.1959.peg.1829
   MetaNetX MNXR5314